Vitamin B6 metabolism in Gea obscuriglobus UQM 2246
Subsystem of AGORA2 Gea obscuriglobus UQM 2246, a genome-scale metabolic model of Gea obscuriglobus UQM 2246, version 2.01. It holds 8 reactions and 7 genes.
Reactions are grouped by the subsystem they have in other AGORA2 strains.

1. 4-Hydroxy-L-threonine synthase (4HTHRS), EC 4.2.3.1
   H2O + O-Phospho-4-hydroxy-L-threonine -> 4-Hydroxy-L-threonine + phosphate  (cytoplasm)
   Genes: GEMOB_RS19445 or GEMOB_RS23055 or GEMOB_RS24780

2. Erythrose 4-phosphate dehydrogenase (E4PD), EC 1.2.1.72
   D-Erythrose 4-phosphate + H2O + NAD+ <-> 4-Phospho-D-erythronate + 2 H+ + NADH  (cytoplasm)
   Genes: GEMOB_RS18740

3. pyridoxine 5-phosphate synthase (PDX5PSYN), EC 2.6.99.2
   3-Amino-2-oxopropyl phosphate + 1-deoxy-D-xylulose 5-phosphate -> 2 H2O + H+ + Pyridoxine 5-phosphate + phosphate  (cytoplasm)
   Genes: GEMOB_RS22270

4. Pyridoxine 5-Phosphate Oxidase (PDX5PO), EC 1.4.3.5
   O2 + Pyridoxine 5-phosphate -> Hydrogen peroxide + Pyridoxal 5-phosphate  (cytoplasm)
   Genes: GEMOB_RS37450

5. pyridoxine 5-phosphate oxidase (anaerboic (PDX5PO2), EC 1.4.3.5
   NAD+ + Pyridoxine 5-phosphate -> H+ + NADH + Pyridoxal 5-phosphate  (cytoplasm)

6. NAD-dependent threonine 4-phosphate dehydrogenase (PHTHRDH), EC 1.1.1.262
   NAD+ + O-Phospho-4-hydroxy-L-threonine <-> 2-Amino-3-oxo-4-phosphonooxybutyrate + H+ + NADH  (cytoplasm)
   Genes: GEMOB_RS23170

7. Pyridoxine biosynthesis glutamine amidotransferase (PLPS), EC 2.4.2.-
   Glyceraldehyde 3-phosphate + L-glutamine + D-ribulose 5-phosphate(2-) -> L-glutamate + 3 H2O + H+ + phosphate + Pyridoxal 5-phosphate  (cytoplasm)

8. Pyridoxamine 5-Phosphate Oxidase (PYAM5POr), EC 1.4.3.5
   H2O + O2 + Pyridoxamine 5-phosphate -> Hydrogen peroxide + Ammonium + Pyridoxal 5-phosphate  (cytoplasm)
   Genes: GEMOB_RS37450

Genes: GEMOB_RS19445, GEMOB_RS23055, GEMOB_RS24780, GEMOB_RS18740, GEMOB_RS37450, GEMOB_RS22270, GEMOB_RS23170